# Aminoacyl-tRNA biosynthesis - Plantibacter sp. RU18
KEGG pathway plaa00970
Organism: Plantibacter sp. RU18
Genes are placed on KEGG's reference pathway by orthology. The organism may not use every step.
Only part of this genome's gene assignments is listed here.
Class: Genetic Information Processing > Translation

Reactions
- L-Asparaginyl-tRNA(Asn) => L-Aspartyl-tRNA(Asn). L-Asparaginyl-tRNA(Asn) + L-Glutamate + Orthophosphate + ADP <=> L-Aspartyl-tRNA(Asn) + L-Glutamine + ATP + H2O (R04212, EC 6.3.5.6). Catalysed by aspartyl-tRNA(Asn)/glutamyl-tRNA(Gln) amidotransferase subunit B: gatB (ABMA10_13355).
- Glutaminyl-tRNA => L-Glutamyl-tRNA(Gln). Glutaminyl-tRNA + L-Glutamate + Orthophosphate + ADP <=> L-Glutamyl-tRNA(Gln) + L-Glutamine + ATP + H2O (R03905, EC 6.3.5.7). Catalysed by aspartyl-tRNA(Asn)/glutamyl-tRNA(Gln) amidotransferase subunit B: gatB.
- L-Glutamate => L-Glutamyl-tRNA(Glu). tRNA(Glu) + L-Glutamate + ATP <=> L-Glutamyl-tRNA(Glu) + Diphosphate + AMP (R05578, EC 6.1.1.17). Catalysed by glutamyl-tRNA synthetase: gltX (ABMA10_13835).

Other genes on the map
- trnH (ABMA10_13295): tRNA His [K14226]
